A KEGG organism pathway
Organism: Paenibacillus aurantius (Prokaryotes > Bacteria > Bacilli > Paenibacillus) (part 2 of 3)
Derived from the reference map by orthology, which does not show that the pathway is active here.

Reaction sequence 17 (genes listed for only part of it)
(4) Isocitrate <=> Glyoxylate. Reaction R00479. No gene is listed for this step.
(5) Acetyl-CoA + Glyoxylate => (S)-Malate. Reaction R00472 or R00473 then R10612. No gene is listed for this step.
(6) (S)-Malate <=> Oxaloacetate. (S)-Malate + NAD+ <=> Oxaloacetate + NADH + H+ (R00342, EC 1.1.1.37). Catalysed by malate dehydrogenase: mdh (MJA45_20235).

Reaction sequence 18 (genes listed for only part of it)
(1) trans,trans-Farnesyl diphosphate <=> Presqualene diphosphate. 2 trans,trans-Farnesyl diphosphate <=> Diphosphate + Presqualene diphosphate (R00702, EC 2.5.1.21, 2.5.1.96). Catalysed by farnesyl-diphosphate farnesyltransferase: MJA45_15545; 4,4'-diapophytoene synthase: MJA45_20700.
(2) Presqualene diphosphate <=> 4,4'-Diapophytoene. Presqualene diphosphate <=> 4,4'-Diapophytoene + Diphosphate (R09793, EC 2.5.1.96). Catalysed by 4,4'-diapophytoene synthase: MJA45_20700.
(3) 4,4'-Diapophytoene <=> 4,4'-Diaponeurosporene. Reaction R07653. No gene is listed for this step.
(4) 4,4'-Diaponeurosporene => 4,4'-Diaponeurosporen-4-al. 4,4'-Diaponeurosporene + 2 Reduced acceptor + 2 Oxygen <=> 4,4'-Diaponeurosporen-4-al + 2 Acceptor + 3 H2O (R09727, EC 1.14.99.44). Catalysed by diapolycopene oxygenase: crtI (MJA45_20680), crtI (MJA45_20735).
(5) 4,4'-Diaponeurosporen-4-al => 4,4'-Diaponeurosporenic acid. 4,4'-Diaponeurosporen-4-al + Reduced acceptor + Oxygen <=> 4,4'-Diaponeurosporenic acid + Acceptor + H2O (R09728, EC 1.2.99.-). Catalysed by diapolycopene oxygenase: crtI.
(6) 4,4'-Diaponeurosporenic acid <=> Glucosyl-4,4'-diaponeurosporenoate (R07655, EC 2.4.1.-). Catalysed by 4,4'-diaponeurosporenoate glycosyltransferase: MJA45_20725.
(7) Glucosyl-4,4'-diaponeurosporenoate <=> Staphyloxanthin (R07656, EC 2.3.1.-). Catalysed by glycosyl-4,4'-diaponeurosporenoate acyltransferase: MJA45_20720.

Reaction sequence 19
(1) Chorismate <=> Prephenate (R01715, EC 5.4.99.5). Catalysed by chorismate mutase: aroH (MJA45_16750); chorismate mutase: MJA45_08145.
(2) Prephenate <=> Phenylpyruvate. Prephenate <=> Phenylpyruvate + H2O + CO2 (R01373, EC 4.2.1.51). Catalysed by prephenate dehydratase: pheA (MJA45_08165).
(3) Phenylpyruvate <=> L-Phenylalanine. L-Phenylalanine + 2-Oxoglutarate <=> Phenylpyruvate + L-Glutamate (R00694, EC 2.6.1.9). Catalysed by histidinol-phosphate aminotransferase: hisC.

Reaction sequence 20 (genes listed for only part of it)
(1) D-Glucose 1-phosphate <=> ADP-glucose. ATP + D-Glucose 1-phosphate <=> Diphosphate + ADP-glucose (R00948, EC 2.7.7.27). Catalysed by glucose-1-phosphate adenylyltransferase: glgD (MJA45_16320), MJA45_16325, glgD (MJA45_23425), MJA45_23430.
(2) ADP-glucose <=> Amylose. ADP-glucose + Amylose <=> ADP + Amylose (R02421, EC 2.4.1.21). Catalysed by starch synthase: glgA (MJA45_16315).
(3) Amylose <=> Starch (R02110, EC 2.4.1.18). Catalysed by 1,4-alpha-glucan branching enzyme: glgB (MJA45_16330).
(4) Starch <=> Maltodextrin. Reaction R11261. No gene is listed for this step.
(5) Maltodextrin <=> 1-alpha-D-[(1->4)-alpha-D-Glucosyl](n-1)-alpha-D-glucopyranoside. Reaction R01824. No gene is listed for this step.
(6) 1-alpha-D-[(1->4)-alpha-D-Glucosyl](n-1)-alpha-D-glucopyranoside <=> alpha,alpha-Trehalose. Reaction R11256. No gene is listed for this step.

Further reactions
Presqualene diphosphate <=> Squalene. Presqualene diphosphate + NADPH + H+ <=> Diphosphate + Squalene + NADP+ (R02872, EC 2.5.1.21). Catalysed by farnesyl-diphosphate farnesyltransferase: MJA45_15545.
Malonyl-CoA <=> 3,5,7,9,11,13,15-Heptaoxo-hexadecanoyl-[acp]. 8 Malonyl-CoA + Acyl-carrier protein <=> 3,5,7,9,11,13,15-Heptaoxo-hexadecanoyl-[acp] + 8 CO2 + 8 CoA (R09258, EC 2.3.1.-). Catalysed by minimal PKS ketosynthase (KS/KS alpha): MJA45_09960.
3,5,7,9,11,13,15-Heptaoxo-hexadecanoyl-[acp] <=> 7,9,12-Octaketide intermediate 1 (R09259). Catalysed by minimal PKS ketosynthase (KS/KS alpha): MJA45_09960.
Malonamoyl-[acyl-carrier protein] + Malonyl-CoA <=> 18-Carbamoyl-3,5,7,9,11,13,15,17-octaoxooctadecanoyl-[acp]. Malonamoyl-[acyl-carrier protein] + 8 Malonyl-CoA <=> 18-Carbamoyl-3,5,7,9,11,13,15,17-octaoxooctadecanoyl-[acp] + 8 CO2 + 8 CoA (R11516, EC 2.3.1.260). Catalysed by minimal PKS ketosynthase (KS/KS alpha): MJA45_09960.
Malonyl-CoA <=> 3,5,7,9,11,13,15,17,19-Nonaoxo-eicosanoyl-[acp]. 10 Malonyl-CoA + Acyl-carrier protein <=> 3,5,7,9,11,13,15,17,19-Nonaoxo-eicosanoyl-[acp] + 10 CO2 + 10 CoA (R06643, EC 2.3.1.235, 2.3.1.-). Catalysed by minimal PKS ketosynthase (KS/KS alpha): MJA45_09960.
3-Oxo-OPC8-CoA <=> OPC6-CoA. OPC6-CoA + Acetyl-CoA <=> CoA + 3-Oxo-OPC8-CoA (R07891, EC 2.3.1.16). Catalysed by acetyl-CoA acyltransferase: MJA45_08515.
3-Oxo-OPC6-CoA <=> OPC4-CoA. OPC4-CoA + Acetyl-CoA <=> CoA + 3-Oxo-OPC6-CoA (R07895, EC 2.3.1.16). Catalysed by acetyl-CoA acyltransferase: MJA45_08515.
3-Oxo-OPC4-CoA <=> (+)-7-Isojasmonic acid CoA. (+)-7-Isojasmonic acid CoA + Acetyl-CoA <=> CoA + 3-Oxo-OPC4-CoA (R07899, EC 2.3.1.16). Catalysed by acetyl-CoA acyltransferase: MJA45_08515.
15-cis-Phytoene <=> all-trans-Phytofluene. 15-cis-Phytoene + Acceptor <=> all-trans-Phytofluene + Reduced acceptor (R09692, EC 1.3.99.28, 1.3.99.29, 1.3.99.31). Catalysed by phytoene desaturase: crtI (MJA45_20705), crtI (MJA45_20710).
all-trans-Phytofluene <=> all-trans-zeta-Carotene. all-trans-Phytofluene + Acceptor <=> all-trans-zeta-Carotene + Reduced acceptor (R04787, EC 1.3.99.28, 1.3.99.29, 1.3.99.31). Catalysed by phytoene desaturase: crtI.
all-trans-zeta-Carotene <=> all-trans-Neurosporene. all-trans-zeta-Carotene + Reduced acceptor + Oxygen <=> all-trans-Neurosporene + 2 H2O + Acceptor (R04798, EC 1.3.99.26, 1.3.99.28, 1.3.99.31). Catalysed by phytoene desaturase: crtI.
all-trans-Neurosporene <=> Lycopene. all-trans-Neurosporene + Reduced acceptor + Oxygen <=> Lycopene + Acceptor + 2 H2O (R04800, EC 1.3.99.26, 1.3.99.31). Catalysed by phytoene desaturase: crtI.
Acetyl-CoA <=> Acetoacetyl-CoA. 2 Acetyl-CoA <=> CoA + Acetoacetyl-CoA (R00238, EC 2.3.1.16). Catalysed by acetyl-CoA acyltransferase: MJA45_08515.
trans-Anhydromevalonate 5-phosphate <=> Isopentenyl phosphate. trans-Anhydromevalonate 5-phosphate <=> Isopentenyl phosphate + CO2 (R12895, EC 4.1.1.126). Catalysed by flavin prenyltransferase: MJA45_16790.
Glycolate + Oxygen <=> Glyoxylate + Hydrogen peroxide (R00475, EC 1.1.3.15). Catalysed by glycolate dehydrogenase FAD-linked subunit: MJA45_20880; glycolate dehydrogenase iron-sulfur subunit: MJA45_20875.
Hydrogen peroxide <=> Oxygen. 2 Hydrogen peroxide <=> Oxygen + 2 H2O (R00009, EC 1.11.1.6). Catalysed by catalase: katA (MJA45_09980), MJA45_28335.
Glyoxylate + L-Glutamate <=> 2-Oxoglutarate + Glycine. Glycine + 2-Oxoglutarate <=> Glyoxylate + L-Glutamate (R00372, EC 2.6.1.-). Catalysed by 2-aminoadipate transaminase: MJA45_22370.
Glycine <=> L-Serine. 5,10-Methylenetetrahydrofolate + Glycine + H2O <=> Tetrahydrofolate + L-Serine (R00945, EC 2.1.2.1). Catalysed by glycine hydroxymethyltransferase: glyA (MJA45_00235).
Hydroxypyruvate <=> D-Glycerate. D-Glycerate + NAD+ <=> Hydroxypyruvate + NADH + H+ (R01388, EC 1.1.1.29). Catalysed by glycerate dehydrogenase: MJA45_03635.
Glycine <=> Ammonia. Glycine + Tetrahydrofolate + NAD+ <=> 5,10-Methylenetetrahydrofolate + Ammonia + CO2 + NADH + H+ (R01221, EC 1.4.1.27). Catalysed by dihydrolipoyl dehydrogenase: lpdA (MJA45_17125), lpdA (MJA45_17260); glycine cleavage system H protein: gcvH (MJA45_22360).
1,4-Dihydroxy-2-naphthoate + all-trans-Polyprenyl diphosphate <=> Demethylmenaquinol. all-trans-Polyprenyl diphosphate + 1,4-Dihydroxy-2-naphthoate <=> Demethylmenaquinol + Diphosphate + CO2 (R10757, EC 2.5.1.74). Catalysed by 1,4-dihydroxy-2-naphthoate polyprenyltransferase: MJA45_26705.
Demethylmenaquinol <=> Menaquinol. Demethylmenaquinol + S-Adenosyl-L-methionine <=> Menaquinol + S-Adenosyl-L-homocysteine (R09736, EC 2.1.1.163). Catalysed by demethylmenaquinone methyltransferase / 2-methoxy-6-polyprenyl-1,4-benzoquinol methylase: MJA45_16800.
4-Hydroxybenzoate + all-trans-Polyprenyl diphosphate <=> 4-Hydroxy-3-polyprenylbenzoate. all-trans-Polyprenyl diphosphate + 4-Hydroxybenzoate <=> 4-Hydroxy-3-polyprenylbenzoate + Diphosphate (R05000, EC 2.5.1.39). Catalysed by 4-hydroxybenzoate polyprenyltransferase: MJA45_16795.
4-Hydroxy-3-polyprenylbenzoate <=> 2-Polyprenylphenol. 2-Polyprenylphenol + CO2 <=> 4-Hydroxy-3-polyprenylbenzoate (R04985, EC 4.1.1.98). Catalysed by flavin prenyltransferase: MJA45_16790.
2-Methoxy-6-all-trans-polyprenyl-1,4-benzoquinol <=> 5-Methoxy-2-methyl-3-(all-trans-polyprenyl)benzene-1,4-diol. S-Adenosyl-L-methionine + 2-Methoxy-6-all-trans-polyprenyl-1,4-benzoquinol <=> S-Adenosyl-L-homocysteine + 5-Methoxy-2-methyl-3-(all-trans-polyprenyl)benzene-1,4-diol (R09737, EC 2.1.1.201). Catalysed by demethylmenaquinone methyltransferase / 2-methoxy-6-polyprenyl-1,4-benzoquinol methylase: MJA45_16800.
D-Fructose 6-phosphate <=> D-Mannose 6-phosphate. D-Mannose 6-phosphate <=> D-Fructose 6-phosphate (R00772, EC 5.3.1.8). Catalysed by mannose-6-phosphate isomerase: MJA45_09140, MJA45_22455; mannose-1-phosphate guanylyltransferase / mannose-6-phosphate isomerase: MJA45_22880, MJA45_24905.
D-Mannose 1-phosphate <=> GDP-mannose. GTP + D-Mannose 1-phosphate <=> Diphosphate + GDP-mannose (R00885, EC 2.7.7.13). Catalysed by mannose-1-phosphate guanylyltransferase / mannose-6-phosphate isomerase: MJA45_22880, MJA45_24905.
Anthraniloyl-CoA <=> 2-Methylquinolin-4-ol. Anthraniloyl-CoA + 2 Malonyl-CoA <=> 2-Methylquinolin-4-ol + 3 CO2 + 3 CoA (R12049, EC 2.3.1.-). Catalysed by acyl carrier protein: acpP (MJA45_11980).
Indoleglycerol phosphate <=> Indole. Indoleglycerol phosphate <=> Indole + D-Glyceraldehyde 3-phosphate (R02340, EC 4.2.1.20). Catalysed by tryptophan synthase alpha chain: trpA; tryptophan synthase beta chain: trpB.
L-Methionine <=> S-Adenosyl-L-methionine. Orthophosphate + Diphosphate + S-Adenosyl-L-methionine <=> ATP + L-Methionine + H2O (R00177, EC 2.5.1.6). Catalysed by S-adenosylmethionine synthetase: metK (MJA45_00475).
L-Dihydroanticapsin <=> L-Anticapsin. L-Dihydroanticapsin + NAD+ <=> L-Anticapsin + NADH + H+ (R10917, EC 1.1.1.385). Catalysed by dihydroanticapsin dehydrogenase: MJA45_08550.
O-Phospho-L-serine <=> N-[(2S)-2-Amino-2-carboxyethyl]-L-glutamate. O-Phospho-L-serine + L-Glutamate <=> N-[(2S)-2-Amino-2-carboxyethyl]-L-glutamate + Orthophosphate (R11705, EC 2.5.1.140). Catalysed by N-(2-amino-2-carboxyethyl)-L-glutamate synthase: sbnA (MJA45_28005).
L-2,3-Diaminopropanoate <=> N3-Fumaroyl-L-2,3-diaminopropanoate. ATP + Fumarate + L-2,3-Diaminopropanoate <=> AMP + Diphosphate + N3-Fumaroyl-L-2,3-diaminopropanoate (R10940, EC 6.3.2.46). Catalysed by fumarate---(S)-2,3-diaminopropanoate ligase: MJA45_28000.
Fe-coproporphyrin III <=> Heme. Fe-coproporphyrin III + 2 Hydrogen peroxide <=> Heme + 2 CO2 + 4 H2O (R11522, EC 1.3.98.5). Catalysed by hydrogen peroxide-dependent heme synthase: MJA45_06330.
L-Arogenate <=> L-Phenylalanine. L-Arogenate <=> L-Phenylalanine + H2O + CO2 (R00691, EC 4.2.1.51). Catalysed by prephenate dehydratase: pheA.
trans,trans-Farnesyl diphosphate <=> di-trans,poly-cis-Undecaprenyl diphosphate. trans,trans-Farnesyl diphosphate + 8 Isopentenyl diphosphate <=> di-trans,poly-cis-Undecaprenyl diphosphate + 8 Diphosphate (R06447, EC 2.5.1.31). Catalysed by undecaprenyl diphosphate synthase: MJA45_12330.
trans,trans-Farnesyl diphosphate <=> all-trans-Heptaprenyl diphosphate. trans,trans-Farnesyl diphosphate + 4 Isopentenyl diphosphate <=> all-trans-Heptaprenyl diphosphate + 4 Diphosphate (R09247, EC 2.5.1.30). Catalysed by heptaprenyl diphosphate synthase component 2: hepT (MJA45_16780).
Acyl-carrier protein + Malonyl-CoA <=> Malonyl-[acyl-carrier protein]. Malonyl-CoA + Acyl-carrier protein <=> CoA + Malonyl-[acyl-carrier protein] (R01626, EC 2.3.1.39). Catalysed by [acyl-carrier-protein] S-malonyltransferase: fabD (MJA45_11970).
Propanoyl-CoA + Malonyl-CoA <=> 3,5,7,9,11,13,15,17,19-Nonaoxo-henicosanoyl-[acp]. Propanoyl-CoA + 9 Malonyl-CoA + Acyl-carrier protein <=> 3,5,7,9,11,13,15,17,19-Nonaoxo-henicosanoyl-[acp] + 9 CO2 + 9 CoA (R06644, EC 2.3.1.-). Catalysed by minimal PKS ketosynthase (KS/KS alpha): MJA45_09960.
Acetyl-CoA <=> Malonyl-CoA. ATP + Acetyl-CoA + HCO3- <=> ADP + Orthophosphate + Malonyl-CoA (R00742, EC 6.4.1.2). Catalysed by acetyl-CoA carboxylase, biotin carboxylase subunit: accC (MJA45_17370); acetyl-CoA carboxylase carboxyl transferase subunit alpha: accA (MJA45_20295); acetyl-CoA carboxylase carboxyl transferase subunit beta: accD (MJA45_20300); acetyl-CoA carboxylase biotin carboxyl carrier protein: accB (MJA45_17375).
Acetate <=> Acetyl-CoA. ATP + Acetate + CoA <=> AMP + Diphosphate + Acetyl-CoA (R00235, EC 6.2.1.1). Catalysed by acetyl-CoA synthetase: acsA (MJA45_11640).
Propanoyl-CoA + Acetyl-CoA <=> 2-Methylacetoacetyl-CoA. Propanoyl-CoA + Acetyl-CoA <=> CoA + 2-Methylacetoacetyl-CoA (R00927, EC 2.3.1.16). Catalysed by acetyl-CoA acyltransferase: MJA45_08515.
cis-beta-D-Glucosyl-2-hydroxycinnamate <=> cis-2-Hydroxycinnamate. cis-beta-D-Glucosyl-2-hydroxycinnamate + H2O <=> cis-2-Hydroxycinnamate + D-Glucose (R04998, EC 3.2.1.21). Catalysed by beta-glucosidase: MJA45_23325, MJA45_23605.
Malonyl-CoA <=> Dodecanoyl-[acyl-carrier protein]. Malonyl-CoA + Acetyl-CoA <=> Dodecanoyl-[acyl-carrier protein] (R11671). Catalysed by 3-oxoacyl-[acyl-carrier protein] reductase: MJA45_04135, MJA45_06250, MJA45_08005, MJA45_10335, fabG (MJA45_11975), fabG (MJA45_12490), MJA45_17595, MJA45_20075; enoyl-[acyl-carrier protein] reductase I: fabI (MJA45_03405); [acyl-carrier-protein] S-malonyltransferase: fabD.
Glycerone phosphate <=> sn-Glycerol 1-phosphate. sn-Glycerol 1-phosphate + NAD+ <=> Glycerone phosphate + NADH + H+ (R05679, EC 1.1.1.261). Catalysed by glycerol-1-phosphate dehydrogenase [NAD(P)+]: MJA45_09995.
sn-Glycerol 1-phosphate <=> Heptaprenylglyceryl phosphate. sn-Glycerol 1-phosphate + all-trans-Heptaprenyl diphosphate <=> Heptaprenylglyceryl phosphate + Diphosphate (R12699, EC 2.5.1.-). Catalysed by heptaprenylglyceryl phosphate synthase: MJA45_00765.
Heptaprenylglycerol <=> Diacetylheptaprenylglycerol. Heptaprenylglycerol + 2 Acetyl-CoA <=> Diacetylheptaprenylglycerol + 2 CoA (R12701, EC 2.3.1.-). Catalysed by heptaprenylglycerol acetyltransferase: MJA45_26020.
Glycerone phosphate <=> sn-Glycerol 1-phosphate. sn-Glycerol 1-phosphate + NADP+ <=> Glycerone phosphate + NADPH + H+ (R05680, EC 1.1.1.261). Catalysed by glycerol-1-phosphate dehydrogenase [NAD(P)+]: MJA45_09995.
Pyruvate <=> Phosphoenolpyruvate. ATP + Pyruvate <=> ADP + Phosphoenolpyruvate (R00200, EC 2.7.1.40). Catalysed by pyruvate kinase: pyk (MJA45_20290).
Pyruvate <=> Acetyl-CoA. Pyruvate + CoA + NAD+ <=> Acetyl-CoA + CO2 + NADH + H+ (R00209, EC 1.2.1.104). Catalysed by pyruvate dehydrogenase E1 component subunit alpha: pdhA (MJA45_17140); pyruvate dehydrogenase E1 component subunit beta: MJA45_17135; dihydrolipoyl dehydrogenase: lpdA; pyruvate dehydrogenase E2 component (dihydrolipoyllysine-residue acetyltransferase): MJA45_17130.
Pyruvate <=> Acetyl-CoA. 2 Reduced ferredoxin + Acetyl-CoA + CO2 + 2 H+ <=> 2 Oxidized ferredoxin + Pyruvate + CoA (R01196, EC 1.2.7.1, 1.2.7.11). Catalysed by pyruvate ferredoxin oxidoreductase alpha subunit: MJA45_12605; pyruvate ferredoxin oxidoreductase gamma subunit: MJA45_12600; 2-oxoglutarate/2-oxoacid ferredoxin oxidoreductase subunit alpha: MJA45_12560; 2-oxoglutarate/2-oxoacid ferredoxin oxidoreductase subunit beta: MJA45_12565.
4-Coumarate <=> 4-Hydroxystyrene. 4-Coumarate <=> 4-Hydroxystyrene + CO2 (R02952, EC 4.1.1.102). Catalysed by flavin prenyltransferase: MJA45_16790.
L-Tyrosine <=> 3-(4-Hydroxyphenyl)pyruvate. L-Tyrosine + 2-Oxoglutarate <=> 3-(4-Hydroxyphenyl)pyruvate + L-Glutamate (R00734, EC 2.6.1.9). Catalysed by histidinol-phosphate aminotransferase: hisC.
Dimethylallyl diphosphate <=> tRNA containing 6-isopentenyladenosine. Dimethylallyl diphosphate + tRNA adenine <=> Diphosphate + tRNA containing 6-isopentenyladenosine (R01122, EC 2.5.1.75). Catalysed by tRNA dimethylallyltransferase: miaA (MJA45_16120).
Dimethylallyl diphosphate <=> 1-Hydroxy-2-methyl-2-butenyl 4-diphosphate. Dimethylallyl diphosphate + 2 Oxidized ferredoxin + H2O <=> 1-Hydroxy-2-methyl-2-butenyl 4-diphosphate + 2 Reduced ferredoxin + 2 H+ (R08210, EC 1.17.7.4). Catalysed by 4-hydroxy-3-methylbut-2-en-1-yl diphosphate reductase: MJA45_21570.
Chorismate <=> 3-[(1-Carboxyvinyl)oxy]benzoate. Chorismate <=> 3-[(1-Carboxyvinyl)oxy]benzoate + H2O (R10666, EC 4.2.1.151). Catalysed by chorismate dehydratase: MJA45_16785.
3-[(1-Carboxyvinyl)oxy]benzoate <=> 6-Amino-6-deoxyfutalosine. S-Adenosyl-L-methionine + 3-[(1-Carboxyvinyl)oxy]benzoate + H2O <=> 6-Amino-6-deoxyfutalosine + L-Methionine + HCO3- (R10667, EC 2.5.1.120). Catalysed by aminodeoxyfutalosine synthase: mqnE (MJA45_06270).
Dehypoxanthine futalosine <=> Cyclic dehypoxanthine futalosine. Dehypoxanthine futalosine + S-Adenosyl-L-methionine <=> Cyclic dehypoxanthine futalosine + 5'-Deoxyadenosine + L-Methionine (R08588, EC 1.21.98.1). Catalysed by cyclic dehypoxanthinyl futalosine synthase: mqnC (MJA45_21630).
Cyclic dehypoxanthine futalosine <=> 1,4-Dihydroxy-6-naphthoate. Cyclic dehypoxanthine futalosine <=> 1,4-Dihydroxy-6-naphthoate + Glycerone (R08589, EC 4.1.99.29). Catalysed by 5,8-dihydroxy-2-naphthoate synthase: MJA45_10260.
Menaquinone <=> Menaquinol. Menaquinone + H+ + NADH <=> Menaquinol + NAD+ (R02964, EC 1.6.5.2). Catalysed by NAD(P)H dehydrogenase (quinone): MJA45_28370; NAD(P)H dehydrogenase (quinone): MJA45_12675.
Futalosine <=> Dehypoxanthine futalosine. Futalosine + H2O <=> Dehypoxanthine futalosine + Hypoxanthine (R08587, EC 3.2.2.26). Catalysed by futalosine hydrolase: MJA45_10255.
Phylloquinol <=> Phylloquinone. Phylloquinone + NADH + H+ <=> Phylloquinol + NAD+ (R03816, EC 1.6.5.2). Catalysed by NAD(P)H dehydrogenase (quinone): MJA45_28370; NAD(P)H dehydrogenase (quinone): MJA45_12675.
2-Oxoglutarate <=> Succinyl-CoA. 2 Reduced ferredoxin + Succinyl-CoA + CO2 + 2 H+ <=> 2 Oxidized ferredoxin + 2-Oxoglutarate + CoA (R01197, EC 1.2.7.11, 1.2.7.3). Catalysed by 2-oxoglutarate/2-oxoacid ferredoxin oxidoreductase subunit alpha: MJA45_12560; 2-oxoglutarate/2-oxoacid ferredoxin oxidoreductase subunit beta: MJA45_12565.
2-Oxoglutarate <=> Succinyl-CoA. 2-Oxoglutarate + CoA + NAD+ <=> Succinyl-CoA + CO2 + NADH + H+ (R08549, EC 1.2.1.105). Catalysed by 2-oxoglutarate dehydrogenase E1 component: MJA45_10080; dihydrolipoyl dehydrogenase: lpdA; 2-oxoglutarate dehydrogenase E2 component (dihydrolipoamide succinyltransferase): odhB (MJA45_10085).
L-Glutamate <=> 2-Oxoglutarate. 2 L-Glutamate + NADP+ <=> L-Glutamine + 2-Oxoglutarate + NADPH + H+ (R00114, EC 1.4.1.13). Catalysed by glutamate synthase (NADPH) large chain: MJA45_03540, gltB (MJA45_23160); glutamate synthase (NADPH) small chain: MJA45_23155.
L-Glutamate <=> L-Glutamyl 5-phosphate. ATP + L-Glutamate <=> ADP + L-Glutamyl 5-phosphate (R00239, EC 2.7.2.11). Catalysed by glutamate 5-kinase: proB (MJA45_16510).
L-Glutamate <=> N-Acetyl-L-glutamate. Acetyl-CoA + L-Glutamate <=> CoA + N-Acetyl-L-glutamate (R00259, EC 2.3.1.1). Catalysed by amino-acid N-acetyltransferase: MJA45_10555; glutamate N-acetyltransferase / amino-acid N-acetyltransferase: argJ (MJA45_00605).
N-Acetyl-L-glutamate <=> N-Acetyl-L-glutamate 5-phosphate. ATP + N-Acetyl-L-glutamate <=> ADP + N-Acetyl-L-glutamate 5-phosphate (R02649, EC 2.7.2.8). Catalysed by acetylglutamate kinase: argB (MJA45_00610).
L-Glutamate + L-Aspartate 4-semialdehyde <=> 2-Oxoglutarate + L-2,4-Diaminobutanoate (R06977, EC 2.6.1.76). Catalysed by diaminobutyrate-2-oxoglutarate transaminase: ectB (MJA45_02120).
Uroporphyrinogen I <=> Coproporphyrinogen I. Uroporphyrinogen I <=> Coproporphyrinogen I + 4 CO2 (R04972, EC 4.1.1.37). Catalysed by uroporphyrinogen decarboxylase: hemE.
Coproporphyrinogen III <=> Coproporphyrin III. Coproporphyrinogen III + 3 Oxygen <=> Coproporphyrin III + 3 Hydrogen peroxide (R04178, EC 1.3.3.15). Catalysed by protoporphyrinogen/coproporphyrinogen III oxidase: hemG.
Heme <=> Heme O. Heme + H2O + trans,trans-Farnesyl diphosphate <=> Heme O + Diphosphate (R07411, EC 2.5.1.141). Catalysed by heme o synthase: cyoE (MJA45_06130).
Heme O <=> Heme A. Heme O + H2O + 2 Acceptor <=> Heme A + 2 Reduced acceptor (R07412, EC 1.17.99.9). Catalysed by heme a synthase: MJA45_06230.
3-Phospho-D-glycerate <=> 3-Phospho-D-glyceroyl phosphate. ATP + 3-Phospho-D-glycerate <=> ADP + 3-Phospho-D-glyceroyl phosphate (R01512, EC 2.7.2.3). Catalysed by phosphoglycerate kinase: MJA45_25905.
3-Phospho-D-glycerate <=> 3-Phosphonooxypyruvate. 3-Phospho-D-glycerate + NAD+ <=> 3-Phosphonooxypyruvate + NADH + H+ (R01513, EC 1.1.1.95). Catalysed by D-3-phosphoglycerate dehydrogenase / 2-oxoglutarate reductase: serA (MJA45_16975).
L-Serine <=> Pyruvate. L-Serine <=> Pyruvate + Ammonia (R00220, EC 4.3.1.17, 4.3.1.19). Catalysed by L-serine dehydratase: sdaAA (MJA45_22515), sdaAB (MJA45_22520); threonine dehydratase: ilvA (MJA45_15945).
L-Serine <=> O-Phospho-L-serine. O-Phospho-L-serine + H2O <=> L-Serine + Orthophosphate (R00582, EC 3.1.3.3). Catalysed by phosphoserine phosphatase: MJA45_16015.
O-Phospho-L-serine <=> 3-Phosphonooxypyruvate. O-Phospho-L-serine + 2-Oxoglutarate <=> 3-Phosphonooxypyruvate + L-Glutamate (R04173, EC 2.6.1.52). Catalysed by phosphoserine aminotransferase: serC (MJA45_21540).
L-Cystathionine <=> L-Homocysteine. L-Cystathionine + H2O <=> L-Homocysteine + Ammonia + Pyruvate (R01286, EC 4.4.1.13). Catalysed by cysteine-S-conjugate beta-lyase: MJA45_21635; cysteine-S-conjugate beta-lyase: MJA45_23115.
L-Homocysteine <=> L-Methionine. 5-Methyltetrahydrofolate + L-Homocysteine <=> Tetrahydrofolate + L-Methionine (R00946, EC 2.1.1.13). Catalysed by 5-methyltetrahydrofolate--homocysteine methyltransferase: metH (MJA45_16005); methionine synthase / methylenetetrahydrofolate reductase (NADH): MJA45_11785.
2-(2'-Methylthio)ethylmalic acid <=> 3-(2'-Methylthio)ethylmalic acid (R08620, EC 4.2.1.170). Catalysed by 3-isopropylmalate/(R)-2-methylmalate dehydratase large subunit: leuC.
2-Oxo-5-methylthiopentanoic acid <=> Homomethionine. 2-Oxo-5-methylthiopentanoic acid + L-Amino acid <=> Homomethionine + 2-Oxo acid (R08622, EC 2.6.1.-). Catalysed by branched-chain amino acid aminotransferase: ilvE.
D-Glycerate <=> 2-Phospho-D-glycerate. D-Glycerate + ATP <=> 2-Phospho-D-glycerate + ADP (R08572, EC 2.7.1.165). Catalysed by glycerate 2-kinase: MJA45_27580.
2-Phospho-D-glycerate <=> Phosphoenolpyruvate. 2-Phospho-D-glycerate <=> Phosphoenolpyruvate + H2O (R00658, EC 4.2.1.11). Catalysed by enolase 1/2/3: eno (MJA45_25890).
2-Phospho-D-glycerate <=> 3-Phospho-D-glycerate (R01518, EC 5.4.2.11, 5.4.2.12). Catalysed by 2,3-bisphosphoglycerate-dependent phosphoglycerate mutase: MJA45_02545, MJA45_02665, MJA45_20015; 2,3-bisphosphoglycerate-independent phosphoglycerate mutase: gpmI (MJA45_25895); 2,3-bisphosphoglycerate-dependent phosphoglycerate mutase: MJA45_05365, MJA45_14250, MJA45_24685.
Ammonia <=> L-Glutamine. L-Glutamine + H2O <=> L-Glutamate + Ammonia (R00256, EC 3.5.1.2, 6.3.5.5). Catalysed by carbamoyl-phosphate synthase large subunit: carB; carbamoyl-phosphate synthase small subunit: MJA45_11145; phosphoribosylformylglycinamidine synthase subunit PurQ / glutaminase: purQ (MJA45_03665).
L-Proline <=> (S)-1-Pyrroline-5-carboxylate. L-Proline + NAD+ <=> (S)-1-Pyrroline-5-carboxylate + NADH + H+ (R01248, EC 1.5.1.2). Catalysed by pyrroline-5-carboxylate reductase: proC (MJA45_16520).
L-Proline <=> (S)-1-Pyrroline-5-carboxylate. L-Proline + NADP+ <=> (S)-1-Pyrroline-5-carboxylate + NADPH + H+ (R01251, EC 1.5.1.2). Catalysed by pyrroline-5-carboxylate reductase: proC.
L-Proline <=> (S)-1-Pyrroline-5-carboxylate. L-Proline + Quinone <=> (S)-1-Pyrroline-5-carboxylate + Hydroquinone (R01253, EC 1.5.5.2). Catalysed by proline dehydrogenase: MJA45_03530.
ATP + Glycerol <=> ADP + sn-Glycerol 3-phosphate (R00847, EC 2.7.1.30). Catalysed by glycerol kinase: MJA45_08990, glpK (MJA45_25480).
ADP <=> ATP. ATP + H2O <=> ADP + Orthophosphate (R00086, EC 3.6.1.15). Catalysed by nucleoside-triphosphatase: MJA45_02155.
CDP-diacylglycerol <=> Phosphatidylserine. CDP-diacylglycerol + L-Serine <=> CMP + Phosphatidylserine (R01800, EC 2.7.8.8). Catalysed by CDP-diacylglycerol---serine O-phosphatidyltransferase: pssA (MJA45_01190).
Phosphatidylserine <=> Phosphatidylethanolamine. Phosphatidylserine <=> Phosphatidylethanolamine + CO2 (R02055, EC 4.1.1.65). Catalysed by phosphatidylserine decarboxylase: asd (MJA45_07385).
Phosphatidate <=> CDP-diacylglycerol. CTP + Phosphatidate <=> Diphosphate + CDP-diacylglycerol (R01799, EC 2.7.7.41). Catalysed by phosphatidate cytidylyltransferase: MJA45_12335.
Phosphatidate <=> 1-Acyl-sn-glycerol 3-phosphate. Phosphatidate + CoA <=> 1-Acyl-sn-glycerol 3-phosphate + Acyl-CoA (R02241, EC 2.3.1.51). Catalysed by 1-acyl-sn-glycerol-3-phosphate acyltransferase: MJA45_16900.

Name of this pathway: Biosynthesis of secondary metabolites - Paenibacillus aurantius
KEGG pathway paun01110
